38323.36 (emmamglass/PATHGENN): Lysine biosynthesis
Organism: Bartonella henselae
9 reactions and 13 genes.
The model file names no subsystems; reactions are grouped by the subsystem or pathway that their identifiers have in BiGG, VMH, KEGG or MetaCyc, so a group may be only a fragment of its pathway.
Gene identifiers with a prefix, such as bhe:BH12440, appear to be sequence matches in KEGG and can belong to other species.

1. (S)-2,3,4,5-tetrahydropyridine-2,6-dicarboxylate:NAD(P)+ oxidoreductase, EC 1.3.1.26
   tetrahydrodipicolinate + NAD ⇌ Dihydrodipicolinate + NADH + H+  (cytosol)
   Genes: bhe:BH12440

2. (S)-2,3,4,5-tetrahydropyridine-2,6-dicarboxylate:NAD(P)+ oxidoreductase, EC 1.3.1.26
   NADP + tetrahydrodipicolinate ⇌ NADPH + H+ + Dihydrodipicolinate  (cytosol)
   Genes: bhe:BH12440

3. N-Succinyl-LL-2,6-diaminoheptanedioate amidohydrolase, EC 3.5.1.18
   N-Succinyl-L-2,6-diaminopimelate + H2O ⇌ Succinate + LL-2,6-Diaminopimelate  (cytosol)
   Genes: ski:D7D50_05400 or bhe:BH00520

4. DAPE, EC 5.1.1.7
   LL-2,6-Diaminopimelate ⇌ meso-2,6-Diaminopimelate  (cytosol)
   Genes: bhe:BH16600

5. Udp-N-Acetylmuramoyl-L-Alanyl-D-Glutamate:(L)-Meso-2,6-Diaminoheptanedioate Gamma-Ligase (Adp-Forming), EC 6.3.2.13
   UDP-N-acetylmuramoyl-L-alanyl-D-glutamate + ATP + meso-2,6-Diaminopimelate → UDP-N-acetylmuramoyl-L-alanyl-D-gamma-glutamyl-meso-2-6-diaminopimelate + ADP + Phosphate + H+  (cytosol)
   Genes: dvn:HQ394_11135 or bhe:BH11290

6. UDP-N-acetylmuramoyl-L-alanyl-D-glutamyl-meso-2,6-diaminopimeloyl-D-alanyl-D-alanine synthetase, EC 6.3.2.10, 6.3.2.15
   ATP + Ala-Ala + UDP-N-acetylmuramoyl-L-alanyl-D-gamma-glutamyl-meso-2-6-diaminopimelate ⇌ ADP + Phosphate + H+ + UDP-N-acetylmuramoyl-L-alanyl-D-glutamyl-6-carboxy-L-lysyl-D-alanyl- D-alanine  (cytosol)
   Genes: net:Neut_0908 or halk:CUU95_12670 or hmo:HM1_1592 or bhe:BH11280

7. DAP-decarboxylase, EC 4.1.1.20
   H+ + meso-2,6-Diaminopimelate → L-Lysine + CO2  (cytosol)
   Genes: bhe:BH16170

8. N-Succinyl-L-2,6-Diaminoheptanedioate:2-Oxoglutarate Amino-Transferase, EC 2.6.1.17
   2-Oxoglutarate + N-Succinyl-L-2,6-diaminopimelate ⇌ N-Succinyl-L-2-amino-6-oxopimelate + L-Glutamate  (cytosol)
   Genes: bhe:BH01090

9. Succinyl-Coa:2,3,4,5-Tetrahydropyridine-2,6-Dicarboxylate N-Succinyltransferase, EC 2.3.1.117
   H2O + Succinyl-CoA + tetrahydrodipicolinate ⇌ N-Succinyl-L-2-amino-6-oxopimelate + CoA  (cytosol)
   Genes: bhe:BH00720